Aminoacyl-tRNA biosynthesis - Chlamydia psittaci WC
KEGG pathway cpsw00970
Organism: Chlamydia psittaci WC (Prokaryotes > Bacteria > Chlamydiota > Chlamydia)
Projected from a reference pathway through KEGG orthologs, so not all of it need apply to this organism.
Class: Genetic Information Processing > Translation

[Reactions]
  L-Tyrosine => L-Tyrosyl-tRNA(Tyr). ATP + L-Tyrosine + tRNA(Tyr) <=> AMP + Diphosphate + L-Tyrosyl-tRNA(Tyr) (R02918, EC 6.1.1.1). Catalysed by tyrosyl-tRNA synthetase: tyrS (B603_0481).
  L-Alanine => L-Alanyl-tRNA. ATP + L-Alanine + tRNA(Ala) <=> AMP + Diphosphate + L-Alanyl-tRNA (R03038, EC 6.1.1.7). Catalysed by alanyl-tRNA synthetase: alaS (B603_0936).
  L-Arginine => L-Arginyl-tRNA(Arg). ATP + L-Arginine + tRNA(Arg) <=> AMP + Diphosphate + L-Arginyl-tRNA(Arg) (R03646, EC 6.1.1.19). Catalysed by arginyl-tRNA synthetase: argS (B603_0195).
  L-Asparaginyl-tRNA(Asn) => L-Aspartyl-tRNA(Asn). L-Asparaginyl-tRNA(Asn) + L-Glutamate + Orthophosphate + ADP <=> L-Aspartyl-tRNA(Asn) + L-Glutamine + ATP + H2O (R04212, EC 6.3.5.6). Catalysed by aspartyl-tRNA(Asn)/glutamyl-tRNA(Gln) amidotransferase subunit A: gatA (B603_0325); aspartyl-tRNA(Asn)/glutamyl-tRNA(Gln) amidotransferase subunit B: B603_0326; aspartyl-tRNA(Asn)/glutamyl-tRNA(Gln) amidotransferase subunit C: gatC (B603_0324).
  L-Cysteine => L-Cysteinyl-tRNA(Cys). ATP + L-Cysteine + tRNA(Cys) <=> AMP + Diphosphate + L-Cysteinyl-tRNA(Cys) (R03650, EC 6.1.1.16). Catalysed by cysteinyl-tRNA synthetase: cysS (B603_0899).
  Glutaminyl-tRNA => L-Glutamyl-tRNA(Gln). Glutaminyl-tRNA + L-Glutamate + Orthophosphate + ADP <=> L-Glutamyl-tRNA(Gln) + L-Glutamine + ATP + H2O (R03905, EC 6.3.5.7). Catalysed by aspartyl-tRNA(Asn)/glutamyl-tRNA(Gln) amidotransferase subunit A: gatA; aspartyl-tRNA(Asn)/glutamyl-tRNA(Gln) amidotransferase subunit B: B603_0326; aspartyl-tRNA(Asn)/glutamyl-tRNA(Gln) amidotransferase subunit C: gatC.
  Glycine => Glycyl-tRNA(Gly). ATP + Glycine + tRNA(Gly) <=> AMP + Diphosphate + Glycyl-tRNA(Gly) (R03654, EC 6.1.1.14). Catalysed by glycyl-tRNA synthetase: glyQ (B603_0884).
  L-Histidine => L-Histidyl-tRNA(His). ATP + L-Histidine + tRNA(His) <=> AMP + Diphosphate + L-Histidyl-tRNA(His) (R03655, EC 6.1.1.21). Catalysed by histidyl-tRNA synthetase: hisS (B603_0091).
  L-Isoleucine => L-Isoleucyl-tRNA(Ile). ATP + L-Isoleucine + tRNA(Ile) <=> AMP + Diphosphate + L-Isoleucyl-tRNA(Ile) (R03656, EC 6.1.1.5). Catalysed by isoleucyl-tRNA synthetase: ileS (B603_0718).
  L-Leucine => L-Leucyl-tRNA. ATP + L-Leucine + tRNA(Leu) <=> AMP + Diphosphate + L-Leucyl-tRNA (R03657, EC 6.1.1.4). Catalysed by leucyl-tRNA synthetase: B603_0664.
  L-Lysine => L-Lysyl-tRNA. ATP + L-Lysine + tRNA(Lys) <=> AMP + Diphosphate + L-Lysyl-tRNA (R03658, EC 6.1.1.6). Catalysed by lysyl-tRNA synthetase, class II: lysS (B603_0900).
  L-Methionine => L-Methionyl-tRNA. ATP + L-Methionine + tRNA(Met) <=> AMP + Diphosphate + L-Methionyl-tRNA (R03659, EC 6.1.1.10). Catalysed by methionyl-tRNA synthetase: metG (B603_0705).
  L-Methionyl-tRNA + 10-Formyltetrahydrofolate <=> Tetrahydrofolate + N-Formylmethionyl-tRNA (R03940, EC 2.1.2.9). Catalysed by methionyl-tRNA formyltransferase: fmt (B603_0106).
  L-Phenylalanine => L-Phenylalanyl-tRNA(Phe). ATP + L-Phenylalanine + tRNA(Phe) <=> AMP + Diphosphate + L-Phenylalanyl-tRNA(Phe) (R03660, EC 6.1.1.20). Catalysed by phenylalanyl-tRNA synthetase alpha chain: pheS (B603_0827); phenylalanyl-tRNA synthetase beta chain: pheT (B603_0168).
  L-Proline => L-Prolyl-tRNA(Pro). ATP + L-Proline + tRNA(Pro) <=> AMP + Diphosphate + L-Prolyl-tRNA(Pro) (R03661, EC 6.1.1.15). Catalysed by prolyl-tRNA synthetase: proS (B603_0273).
  L-Serine => L-Seryl-tRNA(Ser). ATP + L-Serine + tRNA(Ser) <=> AMP + Diphosphate + L-Seryl-tRNA(Ser) (R03662, EC 6.1.1.11). Catalysed by seryl-tRNA synthetase: serS (B603_0967).
  L-Threonine => L-Threonyl-tRNA(Thr). ATP + L-Threonine + tRNA(Thr) <=> AMP + Diphosphate + L-Threonyl-tRNA(Thr) (R03663, EC 6.1.1.3). Catalysed by threonyl-tRNA synthetase: thrS (B603_1032).
  L-Tryptophan => L-Tryptophanyl-tRNA(Trp). ATP + L-Tryptophan + tRNA(Trp) <=> AMP + Diphosphate + L-Tryptophanyl-tRNA(Trp) (R03664, EC 6.1.1.2). Catalysed by tryptophanyl-tRNA synthetase: trpS (B603_1037).
  L-Valine => L-Valyl-tRNA(Val). ATP + L-Valine + tRNA(Val) <=> AMP + Diphosphate + L-Valyl-tRNA(Val) (R03665, EC 6.1.1.9). Catalysed by valyl-tRNA synthetase: valS (B603_0733).
  L-Aspartate => L-Aspartyl-tRNA(Asp). tRNA(Asp) + L-Aspartate + ATP <=> L-Aspartyl-tRNA(Asp) + Diphosphate + AMP (R05577, EC 6.1.1.12). Catalysed by aspartyl-tRNA synthetase: aspS (B603_0092).
  L-Glutamate => L-Glutamyl-tRNA(Glu). tRNA(Glu) + L-Glutamate + ATP <=> L-Glutamyl-tRNA(Glu) + Diphosphate + AMP (R05578, EC 6.1.1.17). Catalysed by glutamyl-tRNA synthetase: gltX (B603_0207).
  L-Serine => L-Seryl-tRNA(Sec). ATP + L-Serine + tRNA(Sec) <=> AMP + Diphosphate + L-Seryl-tRNA(Sec) (R08218, EC 6.1.1.11). Catalysed by seryl-tRNA synthetase: serS.

[Other genes on the map]
  B603_0005: tRNA-Ala [K14218]
  B603_0028: tRNA-Arg [K14219]
  B603_0049: tRNA-Thr [K14234]
  B603_0053: tRNA-Lys [K14229]
  B603_0054: tRNA-Glu [K14224]
  B603_0059: tRNA-Gly [K14225]
  B603_0096: tRNA-Leu [K14228]
  B603_0134: tRNA-Leu [K14228]
  B603_0142: tRNA-Ser [K14233]
  B603_0171: tRNA-Leu [K14228]
  B603_0177: tRNA-Arg [K14219]
  B603_0183: tRNA-Leu [K14228]
  B603_0225: tRNA-Phe [K14231]
  B603_0231: tRNA-Ser [K14233]
  B603_0338: tRNA-Ser [K14233]
  B603_0415: tRNA-Arg [K14219]
  B603_0475: tRNA-Pro [K14232]
  B603_0572: tRNA-Asp [K14221]
  B603_0573: tRNA-Val [K14237]
  B603_0577: tRNA-Thr [K14234]
  B603_0578: tRNA-Tyr [K14236]
  B603_0641: tRNA-Ile [K14227]
  B603_0642: tRNA-Ala [K14218]
  B603_0661: tRNA-Met [K14230]
  B603_0662: tRNA-Met [K14230]
  B603_0700: tRNA-Asn [K14220]
  B603_0753: tRNA-Trp [K14235]
  B603_0755: tRNA-Thr [K14234]
  B603_0759: tRNA-Met [K14230]
  B603_0794: tRNA-Leu [K14228]
  B603_0826: tRNA-Ser [K14233]
  B603_0833: tRNA-Val [K14237]
  B603_0880: tRNA-Gln [K14223]
  B603_0928: tRNA-Cys [K14222]
  B603_0953: tRNA-His [K14226]
  B603_0991: tRNA-Gly [K14225]
  B603_1057: tRNA-Arg [K14219]
  B603_1089: tRNA-Pro [K14232]

[Compounds on the reference map, across all species]
L-Glutamate; Glycine; L-Alanine; L-Lysine; L-Aspartate; L-Arginine; L-Glutamine; L-Serine; L-Methionine; L-Tryptophan; L-Phenylalanine; L-Tyrosine; L-Cysteine; Tetrahydrofolate; L-Leucine; L-Histidine; L-Proline; L-Asparagine; L-Valine; L-Threonine; 10-Formyltetrahydrofolate; L-Isoleucine; L-Alanyl-tRNA; O-Phospho-L-serine; L-Lysyl-tRNA; L-Leucyl-tRNA; L-Arginyl-tRNA(Arg); Glutaminyl-tRNA; Glycyl-tRNA(Gly); L-Methionyl-tRNA; L-Seryl-tRNA(Ser); L-Valyl-tRNA(Val); L-Prolyl-tRNA(Pro); L-Tyrosyl-tRNA(Tyr); L-Aspartyl-tRNA(Asp); L-Glutamyl-tRNA(Glu); L-Histidyl-tRNA(His); L-Threonyl-tRNA(Thr); L-Cysteinyl-tRNA(Cys); L-Isoleucyl-tRNA(Ile); N-Formylmethionyl-tRNA; L-Asparaginyl-tRNA(Asn); L-Phenylalanyl-tRNA(Phe); L-Tryptophanyl-tRNA(Trp); L-Glutamyl-tRNA(Gln); L-Aspartyl-tRNA(Asn); L-Seryl-tRNA(Sec); L-Selenocysteinyl-tRNA(Sec); L-Pyrrolysine; O-Phosphoseryl-tRNA(Sec); O-Phosphoseryl-tRNA(Cys); L-Pyrrolysyl-tRNA(Pyl)

[Related pathways]
  Alanine, aspartate and glutamate metabolism; Glycine, serine and threonine metabolism; Cysteine and methionine metabolism; Valine, leucine and isoleucine biosynthesis; Lysine biosynthesis; Arginine and proline metabolism; Phenylalanine, tyrosine and tryptophan biosynthesis
